Cardiolipin Biosynthesis CL(i-13:0/a-15:0/i-16:0/i-24:0) (SMP0055783, PW056700)

Organism: Homo sapiens
Category: Disease

Summary
Cardiolipin (CL) is an important component of the inner mitochondrial membrane where it constitutes about 20% of the total lipid composition. It is essential for the optimal function of numerous enzymes that are involved in mitochondrial energy metabolism. (Wikipedia) Cardiolipin biosynthesis occurs mainly in the mitochondria, but there also exists an alternative synthesis route for CDP-diacylglycerol that takes place in the endoplasmic reticulum. This second route may supplement this pathway. All membrane-localized enzymes are coloured dark green in the image. First, dihydroxyacetone phosphate (or glycerone phosphate) from glycolysis is used by the cytosolic enzyme glycerol-3-phosphate dehydrogenase [NAD(+)] to synthesize sn-glycerol 3-phosphate. Second, the mitochondrial outer membrane enzyme glycerol-3-phosphate acyltransferase esterifies an acyl-group to the sn-1 position of sn-glycerol 3-phosphate to form 1-acyl-sn-glycerol 3-phosphate (lysophosphatidic acid or LPA). Third, the enzyme 1-acyl-sn-glycerol-3-phosphate acyltransferase converts LPA into phosphatidic acid (PA or 1,2-diacyl-sn-glycerol 3-phosphate) by esterifying an acyl-group to the sn-2 position of the glycerol backbone. PA is then transferred to the inner mitochondrial membrane to continue cardiolipin synthesis. Fourth, magnesium-dependent phosphatidate cytidylyltransferase catalyzes the conversion of PA into CDP-diacylglycerol. Fifth, CDP-diacylglycerol--glycerol-3-phosphate 3-phosphatidyltransferase synthesizes phosphatidylglycerophosphate (PGP). Sixth, phosphatidylglycerophosphatase and protein-tyrosine phosphatase dephosphorylates PGP to form phosphatidylglycerol (PG). Last, cardiolipin synthase catalyzes the synthesis of cardiolipin by transferring a phosphatidyl group from a second CDP-diacylglycerol to PG. It requires a divalent metal cation cofactor. Newly synthesized cardiolipins undergo remodeling, a process carried out by the enzyme tafazzin. A mutated tafazzin gene disrupts this post-synthetic remodeling and causes Barth syndrome (BTHS), an X-linked human disease (PMID: 16973164). BTHS patients seem to lack acyl specificity and consequently, many potential cardiolipin species can exist (PMID: 16226238).

Reactions and transport
1. NADH + Dihydroxyacetone phosphate + Hydrogen Ion => NAD + Glycerol 3-phosphate; catalyst: Glycerol-3-phosphate dehydrogenase [NAD(+)], cytoplasmic (GPD1)
2. Isotridecanoyl-CoA + Glycerol 3-phosphate => Coenzyme A + LPA(i-13:0/0:0); catalyst: Glycerol-3-phosphate acyltransferase 1, mitochondrial (GPAM)
3. LPA(i-13:0/0:0) + Anteisopentadecanoyl-CoA => Coenzyme A + PA(i-13:0/a-15:0); catalyst: 1-acyl-sn-glycerol-3-phosphate acyltransferase epsilon (AGPAT5)
4. Cytidine triphosphate + PA(i-13:0/a-15:0) => CDP-DG(i-13:0/a-15:0) + Pyrophosphate; catalyst: Phosphatidate cytidylyltransferase 2 (CDS2); EC 2.7.7.41
5. CDP-DG(i-13:0/a-15:0) + Glycerol 3-phosphate => PGP(i-13:0/a-15:0) + Cytidine monophosphate; catalyst: CDP-diacylglycerol--glycerol-3-phosphate 3-phosphatidyltransferase, mitochondrial (PGS1); EC 2.7.8.5
6. PGP(i-13:0/a-15:0) + Water => PG(i-13:0/a-15:0) + Phosphate; catalyst: Phosphatidylglycerophosphatase and protein-tyrosine phosphatase 1 (PTPMT1)
7. CDP-DG(i-16:0/i-24:0) + PG(i-13:0/a-15:0) => Cytidine monophosphate + CL(i-13:0/a-15:0/i-16:0/i-24:0); catalyst: Cardiolipin synthase (CRLS1)

Linked pathways
Glycolysis via Dihydroxyacetone phosphate

Proteins
Phosphatidate cytidylyltransferase 2 (CDS2, O95674); Cardiolipin synthase (CRLS1, Q9UJA2); CDP-diacylglycerol--glycerol-3-phosphate 3-phosphatidyltransferase, mitochondrial (PGS1, Q32NB8); Glycerol-3-phosphate acyltransferase 1, mitochondrial (GPAM, Q9HCL2); Glycerol-3-phosphate dehydrogenase [NAD(+)], cytoplasmic (GPD1, P21695); Phosphatidylglycerophosphatase and protein-tyrosine phosphatase 1 (PTPMT1, Q8WUK0); 1-acyl-sn-glycerol-3-phosphate acyltransferase epsilon (AGPAT5, Q9NUQ2)

Metabolites
Anteisopentadecanoyl-CoA; CDP-DG(i-13:0/a-15:0); CDP-DG(i-16:0/i-24:0); CL(i-13:0/a-15:0/i-16:0/i-24:0); Coenzyme A; Cytidine monophosphate; Cytidine triphosphate; Dihydroxyacetone phosphate; Glycerol 3-phosphate; Hydrogen Ion; Isotridecanoyl-CoA; LPA(i-13:0/0:0); NAD; NADH; PA(i-13:0/a-15:0); PG(i-13:0/a-15:0); PGP(i-13:0/a-15:0); Phosphate; Pyrophosphate; Water

References
PMID 16678169, PMID 21173190, PMID 22409430, PMID 18238778, PMID 16460752, PMID 24549054, PMID 7772607, PMID 14702039, PMID 17974005